Pathway: Nucleotide metabolism - Paenarthrobacter nicotinovorans
KEGG pathway pnv01232
Organism: Paenarthrobacter nicotinovorans (Prokaryotes > Bacteria > Actinomycetota > Paenarthrobacter)
Derived from the reference map by orthology, which does not show that the pathway is active here.
Only part of this genome's gene assignments is listed here.
Class: Pathway map

## Deoxyribonucleotide biosynthesis, ADP/GDP/CDP/UDP => dATP/dGTP/dCTP/dUTP (module M00053, complete in this genome)
1) ADP => dADP. dADP + Thioredoxin disulfide + H2O <=> Thioredoxin + ADP (R02017, EC 1.17.4.1). Catalysed by ribonucleoside-diphosphate reductase alpha chain: nrdE (JMY29_11095); ribonucleoside-diphosphate reductase beta chain: nrdF (JMY29_11090).
2) dADP <=> dATP. ATP + dADP <=> ADP + dATP (R01137, EC 2.7.4.6). Catalysed by nucleoside-diphosphate kinase: ndk (JMY29_11260).
3) New starting compound: GDP => dGDP. dGDP + Thioredoxin disulfide + H2O <=> GDP + Thioredoxin (R02019, EC 1.17.4.1). Catalysed by ribonucleoside-diphosphate reductase alpha chain: nrdE; ribonucleoside-diphosphate reductase beta chain: nrdF.
4) dGDP <=> dGTP. ATP + dGDP <=> ADP + dGTP (R01857, EC 2.7.4.6). Catalysed by nucleoside-diphosphate kinase: ndk.
5) New starting compound: CDP => dCDP. dCDP + Thioredoxin disulfide + H2O <=> Thioredoxin + CDP (R02024, EC 1.17.4.1). Catalysed by ribonucleoside-diphosphate reductase alpha chain: nrdE; ribonucleoside-diphosphate reductase beta chain: nrdF.
6) dCDP <=> dCTP. ATP + dCDP <=> ADP + dCTP (R02326, EC 2.7.4.6). Catalysed by nucleoside-diphosphate kinase: ndk.
7) New starting compound: UDP <=> dUDP. dUDP + Thioredoxin disulfide + H2O <=> Thioredoxin + UDP (R02018, EC 1.17.4.1). Catalysed by ribonucleoside-diphosphate reductase alpha chain: nrdE; ribonucleoside-diphosphate reductase beta chain: nrdF.
8) dUDP <=> dUTP. ATP + dUDP <=> ADP + dUTP (R02331, EC 2.7.4.6). Catalysed by nucleoside-diphosphate kinase: ndk.

## Pyrimidine deoxyribonucleotide biosynthesis, UDP => dTTP (module M00938, complete in this genome)
1) UDP <=> dUDP. Reaction R02018 (nrdE, nrdF), as in step 7 of module M00053.
2) dUDP <=> dUTP. Reaction R02331 (ndk), as in step 8 of module M00053.
3) dUTP => dUMP. dUTP + H2O <=> dUMP + Diphosphate (R02100, EC 3.6.1.23). Catalysed by dUTP diphosphatase: dut (JMY29_08445).
4) dUMP => dTMP. dUMP + 5,10-Methylenetetrahydrofolate <=> Dihydrofolate + dTMP (R02101, EC 2.1.1.45). Catalysed by thymidylate synthase: JMY29_14415.
5) dTMP => dTDP. ATP + dTMP <=> ADP + dTDP (R02094, EC 2.7.4.9). Catalysed by dTMP kinase: tmk (JMY29_03925), JMY29_16665.
6) dTDP <=> dTTP. ATP + dTDP <=> ADP + dTTP (R02093, EC 2.7.4.6). Catalysed by nucleoside-diphosphate kinase: ndk.

## Pyrimidine ribonucleotide biosynthesis, UMP => UDP/UTP,CDP/CTP (module M00052, complete in this genome)
1) UMP <=> UDP. ATP + UMP <=> ADP + UDP (R00158, EC 2.7.4.22). Catalysed by uridylate kinase: pyrH (JMY29_07110).
2) UDP <=> UTP. ATP + UDP <=> ADP + UTP (R00156, EC 2.7.4.6). Catalysed by nucleoside-diphosphate kinase: ndk.
3) UTP => CTP. ATP + UTP + Ammonia <=> ADP + Orthophosphate + CTP (R00571, EC 6.3.4.2). Catalysed by CTP synthase: JMY29_07860. Alternatively: ATP + UTP + L-Glutamine + H2O <=> ADP + Orthophosphate + CTP + L-Glutamate (R00573, EC 6.3.4.2). Catalysed by CTP synthase: JMY29_07860.
4) CTP <=> CDP. ATP + CDP <=> ADP + CTP (R00570, EC 2.7.4.6). Catalysed by nucleoside-diphosphate kinase: ndk.

## Adenine ribonucleotide biosynthesis, IMP => ADP,ATP (module M00049, complete in this genome)
1) IMP => N6-(1,2-Dicarboxyethyl)-AMP. Reaction R01135.
2) N6-(1,2-Dicarboxyethyl)-AMP => AMP. N6-(1,2-Dicarboxyethyl)-AMP <=> Fumarate + AMP (R01083, EC 4.3.2.2). Catalysed by adenylosuccinate lyase: purB (JMY29_18840).
3) AMP <=> ADP. Reaction R00127 or R00333.
4) ADP <=> ATP. ATP + NDP <=> ADP + Nucleoside triphosphate (R00331, EC 2.7.4.6). Catalysed by nucleoside-diphosphate kinase: ndk.

## Guanine ribonucleotide biosynthesis, IMP => GDP,GTP (module M00050, partly present)
1) IMP => Xanthosine 5'-phosphate. IMP + NAD+ + H2O <=> Xanthosine 5'-phosphate + NADH + H+ (R01130, EC 1.1.1.205). Catalysed by IMP dehydrogenase: guaB (JMY29_13805).
2) Xanthosine 5'-phosphate => GMP. Reaction R01230 or R01231.
3) GMP <=> GDP. ATP + GMP <=> ADP + GDP (R00332, EC 2.7.4.8). Catalysed by guanylate kinase: gmk (JMY29_10745).
4) GDP <=> GTP. ATP + GDP <=> ADP + GTP (R00330, EC 2.7.4.6). Catalysed by nucleoside-diphosphate kinase: ndk.

## Guanine ribonucleotide degradation, GMP => Urate (module M00959, partly present)
1) GMP => Guanosine. GMP + H2O <=> Guanosine + Orthophosphate (R01227, EC 3.1.3.5). Catalysed by 5'-nucleotidase: JMY29_03760; 5'-nucleotidase: JMY29_02475.
2) Guanosine <=> Guanine. Guanosine + Orthophosphate <=> Guanine + alpha-D-Ribose 1-phosphate (R02147, EC 2.4.2.1). Catalysed by purine-nucleoside phosphorylase: JMY29_06580.
3) Guanine => Xanthine. Reaction R01676.
4) Xanthine => Urate. Reaction R02103 or R02107.

## Further reactions
- IMP => Inosine. IMP + H2O <=> Inosine + Orthophosphate (R01126, EC 3.1.3.5). Catalysed by 5'-nucleotidase: JMY29_03760; 5'-nucleotidase: JMY29_02475.
- AMP => Adenosine. AMP + H2O <=> Adenosine + Orthophosphate (R00183, EC 3.1.3.5). Catalysed by 5'-nucleotidase: JMY29_03760; 5'-nucleotidase: JMY29_02475.
- Inosine <=> Hypoxanthine. Inosine + Orthophosphate <=> Hypoxanthine + alpha-D-Ribose 1-phosphate (R01863, EC 2.4.2.1). Catalysed by purine-nucleoside phosphorylase: JMY29_06580.
- Hypoxanthine => IMP. IMP + Diphosphate <=> Hypoxanthine + 5-Phospho-alpha-D-ribose 1-diphosphate (R01132, EC 2.4.2.8). Catalysed by hypoxanthine phosphoribosyltransferase: hpt (JMY29_00655).
- dGMP => Deoxyguanosine. dGMP + H2O <=> Deoxyguanosine + Orthophosphate (R01968, EC 3.1.3.5). Catalysed by 5'-nucleotidase: JMY29_03760; 5'-nucleotidase: JMY29_02475.
- Deoxyguanosine <=> Guanine. Deoxyguanosine + Orthophosphate <=> Guanine + 2-Deoxy-D-ribose 1-phosphate (R01969, EC 2.4.2.1). Catalysed by purine-nucleoside phosphorylase: JMY29_06580.
- Guanine => GMP. GMP + Diphosphate <=> Guanine + 5-Phospho-alpha-D-ribose 1-diphosphate (R01229, EC 2.4.2.8). Catalysed by hypoxanthine phosphoribosyltransferase: hpt.
- dGMP <=> dGDP. ATP + dGMP <=> ADP + dGDP (R02090, EC 2.7.4.8). Catalysed by guanylate kinase: gmk.
- Cytosine => Uracil. Cytosine + H2O <=> Uracil + Ammonia (R00974, EC 3.5.4.1). Catalysed by cytosine/creatinine deaminase: JMY29_05230.
- Uracil => UMP. UMP + Diphosphate <=> Uracil + 5-Phospho-alpha-D-ribose 1-diphosphate (R00966, EC 2.4.2.9). Catalysed by uracil phosphoribosyltransferase: upp (JMY29_03545); pyrimidine operon attenuation protein / uracil phosphoribosyltransferase: pyrR (JMY29_10785).
- UMP => Uridine. UMP + H2O <=> Uridine + Orthophosphate (R00963, EC 3.1.3.5). Catalysed by 5'-nucleotidase: JMY29_03760; 5'-nucleotidase: JMY29_02475.
- Uridine => UMP. ATP + Uridine <=> ADP + UMP (R00964, EC 2.7.1.48). Catalysed by uridine kinase: JMY29_05600.
- Uridine => UMP. GTP + Uridine <=> GDP + UMP (R00968, EC 2.7.1.48). Catalysed by uridine kinase: JMY29_05600.
- Uridine => Uracil. Uridine + H2O <=> Uracil + D-Ribose (R01080, EC 3.2.2.3). Catalysed by inosine/uridine nucleosidase: JMY29_17570.
- CMP => Cytidine. CMP + H2O <=> Cytidine + Orthophosphate (R00511, EC 3.1.3.5). Catalysed by 5'-nucleotidase: JMY29_03760; 5'-nucleotidase: JMY29_02475.
- Cytidine => CMP. ATP + Cytidine <=> ADP + CMP (R00513, EC 2.7.1.48). Catalysed by uridine kinase: JMY29_05600.
- CMP <=> CDP. ATP + CMP <=> ADP + CDP (R00512, EC 2.7.4.25). Catalysed by CMP/dCMP kinase: cmk (JMY29_07945).
- Cytidine => CMP. GTP + Cytidine <=> GDP + CMP (R00517, EC 2.7.1.48). Catalysed by uridine kinase: JMY29_05600.
- Cytidine => Uridine. Cytidine + H2O <=> Uridine + Ammonia (R01878, EC 3.5.4.5). Catalysed by cytidine deaminase: JMY29_05940.
- dUMP => dUDP. ATP + dUMP <=> ADP + dUDP (R02098, EC 2.7.4.9). Catalysed by dTMP kinase: tmk, JMY29_16665.
- dUMP => Deoxyuridine. dUMP + H2O <=> Deoxyuridine + Orthophosphate (R02102, EC 3.1.3.5). Catalysed by 5'-nucleotidase: JMY29_03760; 5'-nucleotidase: JMY29_02475.
- Deoxyuridine => dUMP. ATP + Deoxyuridine <=> ADP + dUMP (R02099, EC 2.7.1.21). Catalysed by thymidine kinase: JMY29_08425.
- dCMP => Deoxycytidine. dCMP + H2O <=> Deoxycytidine + Orthophosphate (R01664, EC 3.1.3.5). Catalysed by 5'-nucleotidase: JMY29_03760; 5'-nucleotidase: JMY29_02475.
- dCMP <=> dCDP. ATP + dCMP <=> ADP + dCDP (R01665, EC 2.7.4.25). Catalysed by CMP/dCMP kinase: cmk.
- Deoxycytidine => Deoxyuridine. Deoxycytidine + H2O <=> Deoxyuridine + Ammonia (R02485, EC 3.5.4.5). Catalysed by cytidine deaminase: JMY29_05940.
- dCTP => dUTP. dCTP + H2O <=> dUTP + Ammonia (R02325, EC 3.5.4.13). Catalysed by dCTP deaminase: dcd (JMY29_17765).
- dTMP => Thymidine. dTMP + H2O <=> Thymidine + Orthophosphate (R01569, EC 3.1.3.5). Catalysed by 5'-nucleotidase: JMY29_03760; 5'-nucleotidase: JMY29_02475.
- Thymidine => dTMP. ATP + Thymidine <=> ADP + dTMP (R01567, EC 2.7.1.21). Catalysed by thymidine kinase: JMY29_08425.
- Thymidine <=> Thymine. Thymidine + Orthophosphate <=> Thymine + 2-Deoxy-D-ribose 1-phosphate (R01570, EC 2.4.2.4). Catalysed by thymidine phosphorylase: JMY29_05945.
- dTTP => dTMP. dTTP + H2O <=> dTMP + Diphosphate (R11323, EC 3.6.1.-). Catalysed by nucleoside triphosphate pyrophosphatase: JMY29_06620.
- Inosine => Hypoxanthine. Inosine + H2O <=> Hypoxanthine + D-Ribose (R01770, EC 3.2.2.2). Catalysed by inosine/uridine nucleosidase: JMY29_17570.
- Adenosine <=> Adenine. Adenosine + Orthophosphate <=> Adenine + alpha-D-Ribose 1-phosphate (R01561, EC 2.4.2.1). Catalysed by purine-nucleoside phosphorylase: JMY29_06580.
- Xanthine => Xanthosine 5'-phosphate. Xanthosine 5'-phosphate + Diphosphate <=> Xanthine + 5-Phospho-alpha-D-ribose 1-diphosphate (R02142, EC 2.4.2.8). Catalysed by hypoxanthine phosphoribosyltransferase: hpt.
- Xanthosine 5'-phosphate => Xanthosine. Xanthosine 5'-phosphate + H2O <=> Xanthosine + Orthophosphate (R02719, EC 3.1.3.5). Catalysed by 5'-nucleotidase: JMY29_03760; 5'-nucleotidase: JMY29_02475.
- Xanthosine <=> Xanthine. Xanthosine + Orthophosphate <=> Xanthine + alpha-D-Ribose 1-phosphate (R02297, EC 2.4.2.1). Catalysed by purine-nucleoside phosphorylase: JMY29_06580.
- UTP => UMP. UTP + H2O <=> UMP + Diphosphate (R00662, EC 3.6.1.-). Catalysed by nucleoside triphosphate pyrophosphatase: JMY29_06620.
- CTP => CMP. CTP + H2O <=> CMP + Diphosphate (R00515, EC 3.6.1.-). Catalysed by nucleoside triphosphate pyrophosphatase: JMY29_06620.
- XTP => Xanthosine 5'-phosphate. XTP + H2O <=> Xanthosine 5'-phosphate + Diphosphate (R02720, EC 3.6.1.66). Catalysed by XTP/dITP diphosphohydrolase: rdgB (JMY29_12255).
- dIDP <=> dITP. ATP + dIDP <=> ADP + dITP (R03530, EC 2.7.4.6). Catalysed by nucleoside-diphosphate kinase: ndk.
- dITP => 2'-Deoxyinosine 5'-phosphate. dITP + H2O <=> 2'-Deoxyinosine 5'-phosphate + Diphosphate (R03531, EC 3.6.1.66). Catalysed by XTP/dITP diphosphohydrolase: rdgB.
- 2'-Deoxyinosine 5'-phosphate => Deoxyinosine. 2'-Deoxyinosine 5'-phosphate + H2O <=> Deoxyinosine + Orthophosphate (R12958, EC 3.1.3.5). Catalysed by 5'-nucleotidase: JMY29_03760; 5'-nucleotidase: JMY29_02475.
- Deoxyinosine <=> Hypoxanthine. Deoxyinosine + Orthophosphate <=> Hypoxanthine + 2-Deoxy-D-ribose 1-phosphate (R02748, EC 2.4.2.1). Catalysed by purine-nucleoside phosphorylase: JMY29_06580.
- IDP <=> ITP. ATP + IDP <=> ADP + ITP (R00722, EC 2.7.4.6). Catalysed by nucleoside-diphosphate kinase: ndk.
- dAMP => Deoxyadenosine. dAMP + H2O <=> Deoxyadenosine + Orthophosphate (R02088, EC 3.1.3.5). Catalysed by 5'-nucleotidase: JMY29_03760; 5'-nucleotidase: JMY29_02475.
- Deoxyadenosine <=> Adenine. Deoxyadenosine + Orthophosphate <=> Adenine + 2-Deoxy-D-ribose 1-phosphate (R02557, EC 2.4.2.1). Catalysed by purine-nucleoside phosphorylase: JMY29_06580.

## Modules complete in this genome
- Adenine ribonucleotide biosynthesis, IMP => ADP,ATP (M00049)
- Pyrimidine ribonucleotide biosynthesis, UMP => UDP/UTP,CDP/CTP (M00052)
- Deoxyribonucleotide biosynthesis, ADP/GDP/CDP/UDP => dATP/dGTP/dCTP/dUTP (M00053)
- Pyrimidine deoxyribonucleotide biosynthesis, UDP => dTTP (M00938)
